# Cardiolipin Biosynthesis CL(14:0/14:0/20:4(8Z,11Z,14Z,17Z)/22:1(13Z)) (SMP0096294, PW097317)

Organism: Drosophila melanogaster
Category: Metabolite Pathway / Metabolic

## Description
Cardiolipin (CL) is an important component of the inner mitochondrial membrane where it constitutes about 20% of the total lipid composition. It is essential for the optimal function of numerous enzymes that are involved in mitochondrial energy metabolism (Wikipedia). Cardiolipin biosynthesis occurs mainly in the mitochondria, but there also exists an alternative synthesis route for CDP-diacylglycerol that takes place in the endoplasmic reticulum. This second route may supplement this pathway. All membrane-localized enzymes are coloured dark green in the image. First, dihydroxyacetone phosphate (or glycerone phosphate) from glycolysis is used by the cytosolic enzyme glycerol-3-phosphate dehydrogenase [NAD(+)] to synthesize sn-glycerol 3-phosphate. Second, the mitochondrial outer membrane enzyme glycerol-3-phosphate acyltransferase esterifies an acyl-group to the sn-1 position of sn-glycerol 3-phosphate to form 1-acyl-sn-glycerol 3-phosphate (lysophosphatidic acid or LPA). Third, the enzyme 1-acyl-sn-glycerol-3-phosphate acyltransferase converts LPA into phosphatidic acid (PA or 1,2-diacyl-sn-glycerol 3-phosphate) by esterifying an acyl-group to the sn-2 position of the glycerol backbone. PA is then transferred to the inner mitochondrial membrane to continue cardiolipin synthesis. Fourth, magnesium-dependent phosphatidate cytidylyltransferase catalyzes the conversion of PA into CDP-diacylglycerol. Fifth, CDP-diacylglycerol--glycerol-3-phosphate 3-phosphatidyltransferase synthesizes phosphatidylglycerophosphate (PGP). Sixth, phosphatidylglycerophosphatase and protein-tyrosine phosphatase dephosphorylates PGP to form phosphatidylglycerol (PG). Last, cardiolipin synthase catalyzes the synthesis of cardiolipin by transferring a phosphatidyl group from a second CDP-diacylglycerol to PG. It requires a divalent metal cation cofactor.

## Reactions and transport
1. NADH + Dihydroxyacetone phosphate + Hydrogen Ion => NAD + Glycerol 3-phosphate; enzyme: Glycerol-3-phosphate dehydrogenase [NAD(+)], cytoplasmic (Gpdh)
2. Tetradecanoyl-CoA + Glycerol 3-phosphate => Coenzyme A + LPA(14:0/0:0); enzyme: BcDNA.GH07066 (mino)
3. LPA(14:0/0:0) + Tetradecanoyl-CoA => Coenzyme A + PA(14:0/14:0); enzyme: 1-acyl-sn-glycerol-3-phosphate acyltransferase (Agpat1)
4. Transport: PA(14:0/14:0) [Mitochondrial Outer Membrane] => PA(14:0/14:0) [Mitochondrial Inner Membrane]
5. PA(14:0/14:0) + Cytidine triphosphate => CDP-DG(14:0/14:0) + Pyrophosphate; enzyme: Phosphatidate cytidylyltransferase (CdsA-RA); EC 2.7.7.41
6. CDP-DG(14:0/14:0) + Glycerol 3-phosphate => Cytidine monophosphate + PGP(14:0/14:0); enzyme: CDP-diacylglycerol--glycerol-3-phosphate 3-phosphatidyltransferase (PL D); EC 2.7.8.5
7. Water + PGP(14:0/14:0) => PG(14:0/14:0) + Phosphate; enzyme: Phosphatidylglycerophosphatase and protein-tyrosine phosphatase 1 (PTPMT1)
8. CDP-DG(20:4(8Z,11Z,14Z,17Z)/22:1(13Z)) + PG(14:0/14:0) => Cytidine monophosphate + CL(14:0/14:0/20:4(8Z,11Z,14Z,17Z)/22:1(13Z)); enzyme: Probable cardiolipin synthase (CMP-forming) (CLS)

## Linked pathways
Glycolysis via Dihydroxyacetone phosphate

## Proteins
Phosphatidate cytidylyltransferase (CdsA-RA, B6IDT4); BcDNA.GH07066 (mino, Q9Y137); 1-acyl-sn-glycerol-3-phosphate acyltransferase (Agpat1, Q9VYJ4); Glycerol-3-phosphate dehydrogenase [NAD(+)], cytoplasmic (Gpdh, Q9VML0); CDP-diacylglycerol--glycerol-3-phosphate 3-phosphatidyltransferase (PL D, Q9VE36); Phosphatidylglycerophosphatase and protein-tyrosine phosphatase 1 (PTPMT1, Q9VCI6); Probable cardiolipin synthase (CMP-forming) (CLS, Q9VBN4)

## Metabolites
CDP-DG(14:0/14:0); CDP-DG(20:4(8Z,11Z,14Z,17Z)/22:1(13Z)); CL(14:0/14:0/20:4(8Z,11Z,14Z,17Z)/22:1(13Z)); Coenzyme A; Cytidine monophosphate; Cytidine triphosphate; Dihydroxyacetone phosphate; Glycerol 3-phosphate; Hydrogen Ion; LPA(14:0/0:0); NAD; NADH; PA(14:0/14:0); PG(14:0/14:0); PGP(14:0/14:0); Phosphate; Pyrophosphate; Tetradecanoyl-CoA; Water

## References
PMID 21676256, PMID 22409430, PMID 21985965, PMID 10731132, PMID 12537568, PMID 12537572